One subsystem of AGORA2 Streptococcus pneumoniae NP112, a genome-scale metabolic model of Streptococcus pneumoniae NP112, version 2.01: 7 reactions and 2 genes.

1. Ferrochelatase, Cytosol
   Fe2+ + Protoporphyrin → 2 H+ + Protoheme  (cytosol)
   Genes: SPAR141_RS07625
   MetaNetX MNXR70157

2. glutamate-1-semialdehyde aminotransferase, EC 5.4.3.8
   L-Glutamate 1-semialdehyde ⇌ 5-Amino-4-oxopentanoate  (cytosol)
   MetaNetX MNXR2422

3. Porphobilinogen Synthase, EC 4.2.1.24
   2 5-Amino-4-oxopentanoate → 2 H2O + H+ + Porphobilinogen  (cytosol)
   Rhea 24067; KEGG R00036; MetaNetX MNXR103095

4. Hydroxymethylbilane Synthase, EC 2.5.1.61, 4.3.1.8
   H2O + 4 Porphobilinogen → Hydroxymethylbilane + 4 Ammonium  (cytosol)
   Rhea 13188; KEGG R00084; MetaNetX MNXR100658

5. Uroporphyrinogen-Iii Synthase, EC 4.2.1.75
   Hydroxymethylbilane → H2O + Uroporphyrinogen III  (cytosol)
   KEGG R03165; MetaNetX MNXR105139

6. Uroporphyrinogen Decarboxylase (Uroporphyrinogen Iii), EC 4.1.1.37
   4 H+ + Uroporphyrinogen III → 4 CO2 + Coproporphyrinogen III  (cytosol)
   KEGG R03197; MetaNetX MNXR105140

7. Coproporphyrinogen Oxidase (O2 Required), EC 1.3.3.3
   Coproporphyrinogen III + 2 H+ + O2 → 2 CO2 + 2 H2O + Protoporphyrinogen IX  (cytosol)
   Genes: SPAR141_RS09330
   Rhea 18260; KEGG R03220; MetaNetX MNXR96880

Genes: SPAR141_RS09330, SPAR141_RS07625

Subsystem: Heme synthesis